A KEGG organism pathway
Organism: Niveibacterium microcysteis (Prokaryotes > Bacteria > Betaproteobacteria > Niveibacterium)
Derived from the reference map by orthology, which does not show that the pathway is active here.

## Reaction sequence 1
(1) beta-D-Glucose 6-phosphate => D-Glucono-1,5-lactone 6-phosphate. beta-D-Glucose 6-phosphate + NADP+ <=> D-Glucono-1,5-lactone 6-phosphate + NADPH + H+ (R02736, EC 1.1.1.363, 1.1.1.49). Catalysed by glucose-6-phosphate 1-dehydrogenase: zwf (JY500_09375). Alternatively: beta-D-Glucose 6-phosphate + NAD+ <=> D-Glucono-1,5-lactone 6-phosphate + NADH + H+ (R10907, EC 1.1.1.363). Catalysed by glucose-6-phosphate 1-dehydrogenase: zwf.
(2) D-Glucono-1,5-lactone 6-phosphate => 6-Phospho-D-gluconate. D-Glucono-1,5-lactone 6-phosphate + H2O <=> 6-Phospho-D-gluconate (R02035, EC 3.1.1.31). Catalysed by 6-phosphogluconolactonase: pgl (JY500_09370).
(3) 6-Phospho-D-gluconate => D-Ribulose 5-phosphate. 6-Phospho-D-gluconate + NADP+ <=> D-Ribulose 5-phosphate + CO2 + NADPH + H+ (R01528, EC 1.1.1.44). Catalysed by 6-phosphogluconate dehydrogenase: gndA (JY500_03515). Alternatively: 6-Phospho-D-gluconate + NAD+ <=> D-Ribulose 5-phosphate + CO2 + NADH + H+ (R10221, EC 1.1.1.343). Catalysed by 6-phosphogluconate dehydrogenase: gndA.
(4) D-Ribulose 5-phosphate <=> D-Xylulose 5-phosphate (R01529, EC 5.1.3.1). Catalysed by ribulose-phosphate 3-epimerase: rpe (JY500_16645).
(5) From the product of step 3: D-Ribulose 5-phosphate <=> D-Ribose 5-phosphate. D-Ribose 5-phosphate <=> D-Ribulose 5-phosphate (R01056, EC 5.3.1.6). Catalysed by ribose 5-phosphate isomerase A: rpiA (JY500_04045).
(6) D-Ribose 5-phosphate + D-Xylulose 5-phosphate <=> Sedoheptulose 7-phosphate + D-Glyceraldehyde 3-phosphate. Sedoheptulose 7-phosphate + D-Glyceraldehyde 3-phosphate <=> D-Ribose 5-phosphate + D-Xylulose 5-phosphate (R01641, EC 2.2.1.1). Catalysed by transketolase: tkt (JY500_03950), tkt (JY500_09680), JY500_12290, JY500_12295.
(7) Sedoheptulose 7-phosphate + D-Glyceraldehyde 3-phosphate <=> D-Erythrose 4-phosphate + D-Fructose 6-phosphate (R08575, EC 2.2.1.2). Catalysed by transaldolase: tal (JY500_09685).
(8) D-Erythrose 4-phosphate + D-Xylulose 5-phosphate <=> D-Fructose 6-phosphate + D-Glyceraldehyde 3-phosphate. D-Fructose 6-phosphate + D-Glyceraldehyde 3-phosphate <=> D-Erythrose 4-phosphate + D-Xylulose 5-phosphate (R01067, EC 2.2.1.1). Catalysed by transketolase: tkt, JY500_12290, JY500_12295.
(9) D-Fructose 6-phosphate <=> alpha-D-Glucose 6-phosphate. alpha-D-Glucose 6-phosphate <=> D-Fructose 6-phosphate (R13199, EC 5.3.1.9). Catalysed by glucose-6-phosphate isomerase: pgi (JY500_09360).
(10) alpha-D-Glucose 6-phosphate <=> beta-D-Glucose 6-phosphate (R02739, EC 5.3.1.9). Catalysed by glucose-6-phosphate isomerase: pgi.

## Reaction sequence 2
(1) alpha-D-Glucose => alpha-D-Glucose 6-phosphate. ATP + alpha-D-Glucose <=> ADP + alpha-D-Glucose 6-phosphate (R01786, EC 2.7.1.2). Catalysed by glucokinase: JY500_09365, JY500_09430. Alternatively: Polyphosphate + alpha-D-Glucose <=> Polyphosphate + alpha-D-Glucose 6-phosphate (R02189, EC 2.7.1.63). Catalysed by polyphosphate glucokinase: JY500_21540.
(2) alpha-D-Glucose 6-phosphate <=> D-Fructose 6-phosphate. Reaction R13199 (pgi), as in step 9 of reaction sequence 1.
(3) D-Fructose 6-phosphate => D-Fructose 1,6-bisphosphate. ATP + D-Fructose 6-phosphate <=> ADP + D-Fructose 1,6-bisphosphate (R00756, EC 2.7.1.11). Catalysed by 6-phosphofructokinase 1: pfkA (JY500_07490).
(4) D-Fructose 1,6-bisphosphate <=> Glycerone phosphate + D-Glyceraldehyde 3-phosphate (R01068, EC 4.1.2.13). Catalysed by fructose-bisphosphate aldolase, class II: JY500_03925, fbaA (JY500_03930).
(5) Glycerone phosphate <=> D-Glyceraldehyde 3-phosphate. D-Glyceraldehyde 3-phosphate <=> Glycerone phosphate (R01015, EC 5.3.1.1). Catalysed by triosephosphate isomerase (TIM): JY500_06150.
(6) D-Glyceraldehyde 3-phosphate <=> 3-Phospho-D-glyceroyl phosphate. D-Glyceraldehyde 3-phosphate + Orthophosphate + NAD+ <=> 3-Phospho-D-glyceroyl phosphate + NADH + H+ (R01061, EC 1.2.1.12). Catalysed by glyceraldehyde 3-phosphate dehydrogenase (phosphorylating): gap (JY500_03945).
(7) 3-Phospho-D-glyceroyl phosphate <=> 3-Phospho-D-glycerate. ATP + 3-Phospho-D-glycerate <=> ADP + 3-Phospho-D-glyceroyl phosphate (R01512, EC 2.7.2.3). Catalysed by phosphoglycerate kinase: JY500_03940, JY500_05530.
(8) 3-Phospho-D-glycerate <=> 2-Phospho-D-glycerate. 2-Phospho-D-glycerate <=> 3-Phospho-D-glycerate (R01518, EC 5.4.2.11). Catalysed by 2,3-bisphosphoglycerate-dependent phosphoglycerate mutase: gpmA (JY500_06605); 2,3-bisphosphoglycerate-dependent phosphoglycerate mutase: JY500_06650.
(9) 2-Phospho-D-glycerate <=> Phosphoenolpyruvate. 2-Phospho-D-glycerate <=> Phosphoenolpyruvate + H2O (R00658, EC 4.2.1.11). Catalysed by enolase 1/2/3: eno (JY500_09520).
(10) Phosphoenolpyruvate => Pyruvate. ATP + Pyruvate <=> ADP + Phosphoenolpyruvate (R00200, EC 2.7.1.40). Catalysed by pyruvate kinase: JY500_02575, pyk (JY500_03935).

## Reaction sequence 3
(1) Acetyl-CoA + Oxaloacetate <=> Citrate. Citrate + CoA <=> Acetyl-CoA + H2O + Oxaloacetate (R00351, EC 2.3.3.1). Catalysed by citrate synthase: gltA (JY500_10170).
(2) Citrate => Isocitrate. Citrate <=> cis-Aconitate + H2O (R01325, EC 4.2.1.3). Catalysed by aconitate hydratase 2 / 2-methylisocitrate dehydratase: acnB (JY500_10125). Then: Isocitrate <=> cis-Aconitate + H2O (R01900, EC 4.2.1.3). Catalysed by aconitate hydratase 2 / 2-methylisocitrate dehydratase: acnB. Alternatively: Citrate <=> Isocitrate (R01324, EC 4.2.1.3). Catalysed by aconitate hydratase 2 / 2-methylisocitrate dehydratase: acnB.
(3) Isocitrate => 2-Oxoglutarate. Isocitrate + NADP+ <=> Oxalosuccinate + NADPH + H+ (R01899, EC 1.1.1.42). Catalysed by isocitrate dehydrogenase: icd (JY500_08905). Then: Oxalosuccinate <=> 2-Oxoglutarate + CO2 (R00268, EC 1.1.1.42). Catalysed by isocitrate dehydrogenase: icd. Alternatively: Isocitrate + NADP+ <=> 2-Oxoglutarate + CO2 + NADPH + H+ (R00267, EC 1.1.1.42). Catalysed by isocitrate dehydrogenase: icd.
(4) 2-Oxoglutarate + Enzyme N6-(lipoyl)lysine => [Dihydrolipoyllysine-residue succinyltransferase] S-succinyldihydrolipoyllysine. 2-Oxoglutarate + Thiamin diphosphate <=> 3-Carboxy-1-hydroxypropyl-ThPP + CO2 (R00621, EC 1.2.4.2). Catalysed by 2-oxoglutarate dehydrogenase E1 component: JY500_10175. Then: 3-Carboxy-1-hydroxypropyl-ThPP + Enzyme N6-(lipoyl)lysine <=> [Dihydrolipoyllysine-residue succinyltransferase] S-succinyldihydrolipoyllysine + Thiamin diphosphate (R03316, EC 1.2.4.2). Catalysed by 2-oxoglutarate dehydrogenase E1 component: JY500_10175. Alternatively: 2-Oxoglutarate + Enzyme N6-(lipoyl)lysine <=> [Dihydrolipoyllysine-residue succinyltransferase] S-succinyldihydrolipoyllysine + CO2 (R01700, EC 1.2.4.2). Catalysed by 2-oxoglutarate dehydrogenase E1 component: JY500_10175.
(5) [Dihydrolipoyllysine-residue succinyltransferase] S-succinyldihydrolipoyllysine => Succinyl-CoA + Enzyme N6-(dihydrolipoyl)lysine. Succinyl-CoA + Enzyme N6-(dihydrolipoyl)lysine <=> CoA + [Dihydrolipoyllysine-residue succinyltransferase] S-succinyldihydrolipoyllysine (R02570, EC 2.3.1.61). Catalysed by 2-oxoglutarate dehydrogenase E2 component (dihydrolipoamide succinyltransferase): odhB (JY500_10180).
(6) Enzyme N6-(dihydrolipoyl)lysine => Enzyme N6-(lipoyl)lysine. Enzyme N6-(dihydrolipoyl)lysine + NAD+ <=> Enzyme N6-(lipoyl)lysine + NADH + H+ (R07618, EC 1.8.1.4). Catalysed by dihydrolipoyl dehydrogenase: lpdA (JY500_03660), lpdA (JY500_10190).
- Alternative to steps 4-5: 2-Oxoglutarate <=> Succinyl-CoA. 2 Reduced ferredoxin + Succinyl-CoA + CO2 + 2 H+ <=> 2 Oxidized ferredoxin + 2-Oxoglutarate + CoA (R01197, EC 1.2.7.11, 1.2.7.3). Catalysed by 2-oxoglutarate/2-oxoacid ferredoxin oxidoreductase subunit alpha: JY500_07180; 2-oxoglutarate/2-oxoacid ferredoxin oxidoreductase subunit beta: JY500_07175.
(7) Succinyl-CoA <=> Succinate. ATP + Succinate + CoA <=> ADP + Orthophosphate + Succinyl-CoA (R00405, EC 6.2.1.5). Catalysed by succinyl-CoA synthetase alpha subunit: sucD (JY500_04695); succinyl-CoA synthetase beta subunit: sucC (JY500_04690).
(8) Succinate <=> Fumarate. Quinone + Succinate <=> Hydroquinone + Fumarate (R02164, EC 1.3.5.1). Catalysed by succinate dehydrogenase flavoprotein subunit: sdhA (JY500_10155); succinate dehydrogenase iron-sulfur subunit: JY500_10160; succinate dehydrogenase cytochrome b subunit: sdhC (JY500_10145); succinate dehydrogenase membrane anchor subunit: sdhD (JY500_10150); succinate dehydrogenase flavoprotein subunit: frdA (JY500_09745); succinate dehydrogenase iron-sulfur subunit: JY500_09750; succinate dehydrogenase subunit C: JY500_09755; succinate dehydrogenase subunit D: frdD (JY500_09760).
(9) Fumarate <=> (S)-Malate. (S)-Malate <=> Fumarate + H2O (R01082, EC 4.2.1.2). Catalysed by fumarate hydratase, class I: JY500_07520; fumarate hydratase, class II: fumC (JY500_08600).
(10) (S)-Malate <=> Oxaloacetate. (S)-Malate + NAD+ <=> Oxaloacetate + NADH + H+ (R00342, EC 1.1.1.37). Catalysed by malate dehydrogenase: JY500_10135.

## Reaction sequence 4
(1) Acetyl-CoA + Oxaloacetate <=> Citrate. Reaction R00351 (gltA), as in step 1 of reaction sequence 3.
(2) Citrate => cis-Aconitate. Reaction R01325 (acnB), as in step 2 of reaction sequence 3.
(3) cis-Aconitate => Isocitrate. Reaction R01900 (acnB), as in step 2 of reaction sequence 3.
(4) Isocitrate => Glyoxylate. Isocitrate <=> Succinate + Glyoxylate (R00479, EC 4.1.3.1). Catalysed by isocitrate/methylisocitrate lyase: aceA (JY500_15155).
(5) Acetyl-CoA + Glyoxylate <=> (S)-Malate. (S)-Malate + CoA <=> Acetyl-CoA + H2O + Glyoxylate (R00472, EC 2.3.3.9). Catalysed by malate synthase: JY500_14200.
(6) (S)-Malate <=> Oxaloacetate. Reaction R00342 (JY500_10135), as in step 10 of reaction sequence 3.

## Reaction sequence 5
(1) beta-D-Glucose 6-phosphate => D-Glucono-1,5-lactone 6-phosphate. Reaction R02736 (zwf), as in step 1 of reaction sequence 1.
(2) D-Glucono-1,5-lactone 6-phosphate => 6-Phospho-D-gluconate. Reaction R02035 (pgl), as in step 2 of reaction sequence 1.
(3) 6-Phospho-D-gluconate => 2-Dehydro-3-deoxy-6-phospho-D-gluconate. 6-Phospho-D-gluconate <=> 2-Dehydro-3-deoxy-6-phospho-D-gluconate + H2O (R02036, EC 4.2.1.12). Catalysed by phosphogluconate dehydratase: JY500_09380.
(4) 2-Dehydro-3-deoxy-6-phospho-D-gluconate <=> D-Glyceraldehyde 3-phosphate + Pyruvate (R05605, EC 4.1.2.14). Catalysed by 2-dehydro-3-deoxyphosphogluconate aldolase / (4S)-4-hydroxy-2-oxoglutarate aldolase: eda (JY500_09385).

## Reaction sequence 6
(1) Glycine + Lipoylprotein <=> [Protein]-S8-aminomethyldihydrolipoyllysine + CO2 (R03425, EC 1.4.4.2). Catalysed by glycine cleavage system P protein (glycine dehydrogenase): gcvP (JY500_04220).
(2) [Protein]-S8-aminomethyldihydrolipoyllysine + Tetrahydrofolate <=> Dihydrolipoylprotein + 5,10-Methylenetetrahydrofolate + Ammonia (R04125, EC 2.1.2.10). Catalysed by glycine cleavage system T protein (aminomethyltransferase): gcvT (JY500_04230).
(3) Dihydrolipoylprotein => Lipoylprotein. Dihydrolipoylprotein + NAD+ <=> Lipoylprotein + NADH + H+ (R03815, EC 1.8.1.4). Catalysed by dihydrolipoyl dehydrogenase: lpdA.
(4) From the substrate of step 2: Glycine + Tetrahydrofolate => Ammonia + 5,10-Methylenetetrahydrofolate. Glycine + Tetrahydrofolate + NAD+ <=> 5,10-Methylenetetrahydrofolate + Ammonia + CO2 + NADH + H+ (R01221, EC 1.4.1.27). Catalysed by glycine cleavage system P protein (glycine dehydrogenase): gcvP; dihydrolipoyl dehydrogenase: lpdA; glycine cleavage system T protein (aminomethyltransferase): gcvT; glycine cleavage system H protein: gcvH (JY500_04225).

## Reaction sequence 7
(1) L-Serine => O-Acetyl-L-serine. L-Serine + Acetyl-CoA <=> O-Acetyl-L-serine + CoA (R00586, EC 2.3.1.30). Catalysed by serine O-acetyltransferase: cysE (JY500_11555), JY500_19505.
(2) O-Acetyl-L-serine + Hydrogen sulfide => L-Cysteine. O-Acetyl-L-serine + Hydrogen sulfide <=> L-Cysteine + Acetate (R00897, EC 2.5.1.47). Catalysed by cysteine synthase: cysK (JY500_02590), cysK (JY500_19510).

## Reaction sequence 8
(1) Acetyl-CoA <=> Acetyl phosphate. Acetyl-CoA + Orthophosphate <=> CoA + Acetyl phosphate (R00230, EC 2.3.1.8). Catalysed by phosphate acetyltransferase: JY500_04670; phosphate acetyltransferase: pta (JY500_16555).
(2) Acetyl phosphate <=> Acetate. ATP + Acetate <=> ADP + Acetyl phosphate (R00315, EC 2.7.2.1). Catalysed by acetate kinase: JY500_04675, JY500_04680.

## Reaction sequence 9
(1) (S)-Malate <=> Pyruvate + CO2. (S)-Malate + NADP+ <=> Pyruvate + CO2 + NADPH + H+ (R00216, EC 1.1.1.40). Catalysed by malate dehydrogenase (oxaloacetate-decarboxylating)(NADP+): JY500_05000, JY500_16220.
(2) Pyruvate => Phosphoenolpyruvate. ATP + Pyruvate + Orthophosphate <=> AMP + Phosphoenolpyruvate + Diphosphate (R00206, EC 2.7.9.1). Catalysed by pyruvate, orthophosphate dikinase: JY500_19145.

## Reaction sequence 10 (genes listed for only part of it)
(1) CO2 + D-Ribulose 1,5-bisphosphate => 3-Phospho-D-glycerate. Reaction R00024. No gene is listed for this step.
(2) 3-Phospho-D-glycerate <=> 3-Phospho-D-glyceroyl phosphate. Reaction R01512 (JY500_03940, JY500_05530), as in step 7 of reaction sequence 2.
(3) 3-Phospho-D-glyceroyl phosphate <=> D-Glyceraldehyde 3-phosphate. Reaction R01061 (gap), as in step 6 of reaction sequence 2.
(4) D-Glyceraldehyde 3-phosphate <=> Glycerone phosphate. Reaction R01015 (JY500_06150), as in step 5 of reaction sequence 2.
(5) D-Glyceraldehyde 3-phosphate + Glycerone phosphate <=> D-Fructose 1,6-bisphosphate. Reaction R01068 (JY500_03925, fbaA), as in step 4 of reaction sequence 2.
(6) D-Fructose 1,6-bisphosphate => D-Fructose 6-phosphate. D-Fructose 1,6-bisphosphate + H2O <=> D-Fructose 6-phosphate + Orthophosphate (R00762, EC 3.1.3.11). Catalysed by fructose-1,6-bisphosphatase II: glpX (JY500_15010); fructose-1,6-bisphosphatase I: JY500_05915, JY500_10475.
(7) D-Fructose 6-phosphate + D-Glyceraldehyde 3-phosphate <=> D-Erythrose 4-phosphate + D-Xylulose 5-phosphate. Reaction R01067 (tkt, JY500_12290, JY500_12295), as in step 8 of reaction sequence 1.
(8) D-Erythrose 4-phosphate + Glycerone phosphate => Sedoheptulose 1,7-bisphosphate. Sedoheptulose 1,7-bisphosphate <=> Glycerone phosphate + D-Erythrose 4-phosphate (R01829, EC 4.1.2.13). Catalysed by fructose-bisphosphate aldolase, class II: JY500_03925, fbaA.
(9) From the product of step 7: D-Erythrose 4-phosphate + D-Fructose 6-phosphate <=> Sedoheptulose 7-phosphate + D-Glyceraldehyde 3-phosphate. Reaction R08575 (tal), as in step 7 of reaction sequence 1.
(10) From the product of step 8: Sedoheptulose 1,7-bisphosphate => Sedoheptulose 7-phosphate. Reaction R01845. No gene is listed for this step.
(11) Sedoheptulose 7-phosphate + D-Glyceraldehyde 3-phosphate <=> D-Ribose 5-phosphate + D-Xylulose 5-phosphate. Reaction R01641 (tkt, JY500_12290, JY500_12295), as in step 6 of reaction sequence 1.
(12) D-Ribose 5-phosphate <=> D-Ribulose 5-phosphate. Reaction R01056 (rpiA), as in step 5 of reaction sequence 1.
(13) From the product of step 11: D-Xylulose 5-phosphate <=> D-Ribulose 5-phosphate. Reaction R01529 (rpe), as in step 4 of reaction sequence 1.
(14) D-Ribulose 5-phosphate => D-Ribulose 1,5-bisphosphate. ATP + D-Ribulose 5-phosphate <=> ADP + D-Ribulose 1,5-bisphosphate (R01523, EC 2.7.1.19). Catalysed by phosphoribulokinase: JY500_03955.

## Reaction sequence 11 (genes listed for only part of it)
(1) Acetyl-CoA <=> Pyruvate. 2 Reduced ferredoxin + Acetyl-CoA + CO2 + 2 H+ <=> 2 Oxidized ferredoxin + Pyruvate + CoA (R01196, EC 1.2.7.1, 1.2.7.11). Catalysed by pyruvate ferredoxin oxidoreductase alpha subunit: porA (JY500_10535); pyruvate ferredoxin oxidoreductase beta subunit: JY500_10530; pyruvate ferredoxin oxidoreductase gamma subunit: JY500_10540; 2-oxoglutarate/2-oxoacid ferredoxin oxidoreductase subunit alpha: JY500_07180; 2-oxoglutarate/2-oxoacid ferredoxin oxidoreductase subunit beta: JY500_07175.
(2) Pyruvate => Phosphoenolpyruvate. ATP + Pyruvate + H2O <=> AMP + Phosphoenolpyruvate + Orthophosphate (R00199, EC 2.7.9.2). Catalysed by pyruvate, water dikinase: ppsA (JY500_11340). Alternatively: Reaction R00206 (JY500_19145), as in step 2 of reaction sequence 9.
(3) Phosphoenolpyruvate => Oxaloacetate. Orthophosphate + Oxaloacetate <=> H2O + Phosphoenolpyruvate + CO2 (R00345, EC 4.1.1.31). Catalysed by phosphoenolpyruvate carboxylase: ppc (JY500_17510).
(4) Oxaloacetate <=> (S)-Malate. Reaction R00342 (JY500_10135), as in step 10 of reaction sequence 3.
(5) (S)-Malate <=> Fumarate. Reaction R01082 (JY500_07520, fumC), as in step 9 of reaction sequence 3.
(6) Fumarate <=> Succinate. Reaction R02164 (sdhA, JY500_10160, sdhC, sdhD, frdA, JY500_09750, JY500_09755, frdD), as in step 8 of reaction sequence 3.
(7) Succinate <=> Succinyl-CoA. Reaction R00405 (sucD, sucC), as in step 7 of reaction sequence 3.
(8) Succinyl-CoA <=> 2-Oxoglutarate. Reaction R01197 (JY500_07180, JY500_07175), as in the alternative to steps 4-5 of reaction sequence 3.
(9) 2-Oxoglutarate <=> Isocitrate. Reaction R00267 (icd), as in step 3 of reaction sequence 3.
(10) Isocitrate => cis-Aconitate. Reaction R01900 (acnB), as in step 2 of reaction sequence 3.
(11) cis-Aconitate => Citrate. Reaction R01325 (acnB), as in step 2 of reaction sequence 3.
(12) Citrate => (3S)-Citryl-CoA. Reaction R01322. No gene is listed for this step.
(13) (3S)-Citryl-CoA => Oxaloacetate + Acetyl-CoA. Reaction R00354. No gene is listed for this step.

## Reaction sequence 12 (genes listed for only part of it)
(1) Glycine => L-Serine. 5,10-Methylenetetrahydrofolate + Glycine + H2O <=> Tetrahydrofolate + L-Serine (R00945, EC 2.1.2.1). Catalysed by glycine hydroxymethyltransferase: JY500_06645.
(2) L-Serine => Hydroxypyruvate. L-Serine + Glyoxylate <=> Hydroxypyruvate + Glycine (R00588, EC 2.6.1.45). Catalysed by alanine-glyoxylate transaminase / serine-glyoxylate transaminase / serine-pyruvate transaminase: JY500_21810.
(3) Hydroxypyruvate => D-Glycerate. D-Glycerate + NAD+ <=> Hydroxypyruvate + NADH + H+ (R01388, EC 1.1.1.29). Catalysed by glycerate dehydrogenase: JY500_16200.
(4) D-Glycerate => 2-Phospho-D-glycerate. D-Glycerate + ATP <=> 2-Phospho-D-glycerate + ADP (R08572, EC 2.7.1.165). Catalysed by glycerate 2-kinase: JY500_15840.
(5) 2-Phospho-D-glycerate <=> Phosphoenolpyruvate. Reaction R00658 (eno), as in step 9 of reaction sequence 2.
(6) Phosphoenolpyruvate => Oxaloacetate. Reaction R00345 (ppc), as in step 3 of reaction sequence 11.
(7) Oxaloacetate <=> (S)-Malate. Reaction R00342 (JY500_10135), as in step 10 of reaction sequence 3.
(8) (S)-Malate => L-Malyl-CoA. Reaction R01256. No gene is listed for this step.
(9) L-Malyl-CoA <=> Glyoxylate. Reaction R00473. No gene is listed for this step.
(10) Glyoxylate => Glycine. Reaction R00588 (JY500_21810), as in step 2 of reaction sequence 12.

## Reaction sequence 13 (genes listed for only part of it)
(1) 3-Phospho-D-glycerate => 3-Phosphonooxypyruvate. Reaction R01513. No gene is listed for this step.
(2) 3-Phosphonooxypyruvate => O-Phospho-L-serine. O-Phospho-L-serine + 2-Oxoglutarate <=> 3-Phosphonooxypyruvate + L-Glutamate (R04173, EC 2.6.1.52). Catalysed by phosphoserine aminotransferase: serC (JY500_08100).
(3) O-Phospho-L-serine => L-Serine. O-Phospho-L-serine + H2O <=> L-Serine + Orthophosphate (R00582, EC 3.1.3.3). Catalysed by phosphoserine phosphatase: serB (JY500_11185); phosphoserine / homoserine phosphotransferase: thrH (JY500_02110).

## Reaction sequence 14 (genes listed for only part of it)
(1) Propanoyl-CoA => (S)-Methylmalonyl-CoA. ATP + Propanoyl-CoA + HCO3- <=> ADP + Orthophosphate + (S)-Methylmalonyl-CoA (R01859, EC 6.4.1.3). Catalysed by propionyl-CoA carboxylase alpha subunit: accC (JY500_03210); propionyl-CoA carboxylase beta subunit: JY500_03205.
(2) (S)-Methylmalonyl-CoA => (R)-Methylmalonyl-CoA. Reaction R02765. No gene is listed for this step.
(3) (R)-Methylmalonyl-CoA <=> Succinyl-CoA (R00833, EC 5.4.99.2). Catalysed by methylmalonyl-CoA mutase: scpA (JY500_03195).

## Further reactions
- Acetyl-CoA => Malonyl-CoA. ATP + Acetyl-CoA + HCO3- <=> ADP + Orthophosphate + Malonyl-CoA (R00742, EC 6.4.1.2). Catalysed by acetyl-CoA carboxylase, biotin carboxylase subunit: accC (JY500_02800); acetyl-CoA carboxylase carboxyl transferase subunit alpha: JY500_15755; acetyl-CoA carboxylase carboxyl transferase subunit beta: JY500_12940; acetyl-CoA carboxylase biotin carboxyl carrier protein: JY500_02805.
- 3-Hydroxypropionyl-CoA => Propenoyl-CoA. 3-Hydroxypropionyl-CoA <=> Propenoyl-CoA + H2O (R03045, EC 4.2.1.17). Catalysed by 3-hydroxyacyl-CoA dehydrogenase / enoyl-CoA hydratase / 3-hydroxybutyryl-CoA epimerase: JY500_09475, JY500_16960.
- Crotonoyl-CoA <=> (S)-3-Hydroxybutanoyl-CoA. (S)-3-Hydroxybutanoyl-CoA <=> Crotonoyl-CoA + H2O (R03026, EC 4.2.1.17). Catalysed by 3-hydroxyacyl-CoA dehydrogenase / enoyl-CoA hydratase / 3-hydroxybutyryl-CoA epimerase: JY500_09475, JY500_16960.
- (S)-3-Hydroxybutanoyl-CoA <=> Acetoacetyl-CoA. (S)-3-Hydroxybutanoyl-CoA + NAD+ <=> Acetoacetyl-CoA + NADH + H+ (R01975, EC 1.1.1.35). Catalysed by 3-hydroxyacyl-CoA dehydrogenase / enoyl-CoA hydratase / 3-hydroxybutyryl-CoA epimerase: JY500_09475, JY500_16960; 3-hydroxyacyl-CoA dehydrogenase: JY500_16945.
- Acetoacetyl-CoA <=> Acetyl-CoA. 2 Acetyl-CoA <=> CoA + Acetoacetyl-CoA (R00238, EC 2.3.1.9). Catalysed by acetyl-CoA C-acetyltransferase: JY500_01315, JY500_09470, JY500_13815, JY500_16000, JY500_16970.
- Acetoacetyl-CoA <=> (R)-3-Hydroxybutanoyl-CoA. (R)-3-Hydroxybutanoyl-CoA + NADP+ <=> Acetoacetyl-CoA + NADPH + H+ (R01977, EC 1.1.1.36). Catalysed by acetoacetyl-CoA reductase: JY500_13290, phbB (JY500_13295).
- (R)-3-Hydroxybutanoyl-CoA <=> Crotonoyl-CoA. (R)-3-Hydroxybutanoyl-CoA <=> Crotonoyl-CoA + H2O (R03027, EC 4.2.1.55). Catalysed by 3-hydroxybutyryl-CoA dehydratase: JY500_00360.
- Glyoxylate + L-Glutamate => 2-Oxoglutarate + Glycine. Glycine + 2-Oxoglutarate <=> Glyoxylate + L-Glutamate (R00372, EC 2.6.1.44). Catalysed by alanine-glyoxylate transaminase / serine-glyoxylate transaminase / serine-pyruvate transaminase: JY500_21810.
- Glyoxylate => Glycine. L-Alanine + Glyoxylate <=> Pyruvate + Glycine (R00369, EC 2.6.1.44). Catalysed by alanine-glyoxylate transaminase / serine-glyoxylate transaminase / serine-pyruvate transaminase: JY500_21810.
- Acetate => Acetyl-CoA. ATP + Acetate + CoA <=> AMP + Diphosphate + Acetyl-CoA (R00235, EC 6.2.1.1). Catalysed by acetyl-CoA synthetase: acs (JY500_07530).
- CO2 => Formate. CO2 + Hydrogen <=> Formate (R12754, EC 1.17.98.5). Catalysed by formate dehydrogenase (hydrogenase) / hydrogen-dependent carbon dioxide reductase: fdhF (JY500_04965).
- 10-Formyltetrahydrofolate => 5,10-Methenyltetrahydrofolate. 5,10-Methenyltetrahydrofolate + H2O <=> 10-Formyltetrahydrofolate + H+ (R01655, EC 3.5.4.9). Catalysed by methylenetetrahydrofolate dehydrogenase (NADP+) / methenyltetrahydrofolate cyclohydrolase: folD (JY500_03625).
- 5,10-Methenyltetrahydrofolate => 5,10-Methylenetetrahydrofolate. 5,10-Methylenetetrahydrofolate + NADP+ <=> 5,10-Methenyltetrahydrofolate + NADPH (R01220, EC 1.5.1.5). Catalysed by methylenetetrahydrofolate dehydrogenase (NADP+) / methenyltetrahydrofolate cyclohydrolase: folD.
- 5,10-Methylenetetrahydrofolate => 5-Methyltetrahydrofolate. 5-Methyltetrahydrofolate + NAD+ <=> 5,10-Methylenetetrahydrofolate + NADH + H+ (R07168, EC 1.5.1.54). Catalysed by methylenetetrahydrofolate reductase (NADH): metF (JY500_01220).
- Propanoyl-CoA => Propenoyl-CoA. Electron-transferring flavoprotein + Propanoyl-CoA <=> Reduced electron-transferring flavoprotein + Propenoyl-CoA (R04432, EC 1.3.8.1). Catalysed by butyryl-CoA dehydrogenase: JY500_01355.
- 3-Oxopropanoate => Acetyl-CoA. 3-Oxopropanoate + CoA + NAD+ <=> Acetyl-CoA + CO2 + NADH + H+ (R00705, EC 1.2.1.18, 1.2.1.27). Catalysed by malonate-semialdehyde dehydrogenase (acetylating) / methylmalonate-semialdehyde dehydrogenase: JY500_10545.
- 3-Oxopropanoate => Acetyl-CoA. 3-Oxopropanoate + CoA + NADP+ <=> Acetyl-CoA + CO2 + NADPH + H+ (R00706, EC 1.2.1.18). Catalysed by malonate-semialdehyde dehydrogenase (acetylating) / methylmalonate-semialdehyde dehydrogenase: JY500_10545.
- D-Ribose 5-phosphate <=> 5-Phospho-alpha-D-ribose 1-diphosphate. ATP + D-Ribose 5-phosphate <=> AMP + 5-Phospho-alpha-D-ribose 1-diphosphate (R01049, EC 2.7.6.1). Catalysed by ribose-phosphate pyrophosphokinase: JY500_03025.
- 2-Oxoglutarate <=> L-Glutamate. L-Glutamate + NADP+ + H2O <=> 2-Oxoglutarate + Ammonia + NADPH + H+ (R00248, EC 1.4.1.3). Catalysed by glutamate dehydrogenase (NAD(P)+): JY500_14610.
- (Z)-But-2-ene-1,2,3-tricarboxylate <=> (2S,3R)-3-Hydroxybutane-1,2,3-tricarboxylate. (2S,3R)-3-Hydroxybutane-1,2,3-tricarboxylate <=> (Z)-But-2-ene-1,2,3-tricarboxylate + H2O (R04425, EC 4.2.1.99). Catalysed by aconitate hydratase 2 / 2-methylisocitrate dehydratase: acnB.
- Pyruvate => Acetyl-CoA. Pyruvate + CoA + NAD+ <=> Acetyl-CoA + CO2 + NADH + H+ (R00209, EC 1.2.1.104). Catalysed by pyruvate dehydrogenase E1 component: aceE (JY500_03650); dihydrolipoyl dehydrogenase: lpdA; pyruvate dehydrogenase E2 component (dihydrolipoyllysine-residue acetyltransferase): aceF (JY500_03655).
- Butanoyl-CoA => Crotonoyl-CoA. Butanoyl-CoA + FAD <=> FADH2 + Crotonoyl-CoA (R01175, EC 1.3.8.1). Catalysed by butyryl-CoA dehydrogenase: JY500_01355.
- 2-Oxoglutarate => Succinyl-CoA. 2-Oxoglutarate + CoA + NAD+ <=> Succinyl-CoA + CO2 + NADH + H+ (R08549, EC 1.2.1.105). Catalysed by 2-oxoglutarate dehydrogenase E1 component: JY500_10175; dihydrolipoyl dehydrogenase: lpdA; 2-oxoglutarate dehydrogenase E2 component (dihydrolipoamide succinyltransferase): odhB.
- alpha-D-Glucose 6-phosphate <=> beta-D-Fructose 6-phosphate (R02740, EC 5.3.1.9). Catalysed by glucose-6-phosphate isomerase: pgi.
- L-Serine => Ammonia + Pyruvate. L-Serine <=> Pyruvate + Ammonia (R00220, EC 4.3.1.19). Catalysed by threonine dehydratase: JY500_02260, JY500_12010, ilvA (JY500_19990).
- Formamide => Formate + Ammonia. Formamide + H2O <=> Formate + Ammonia (R00524, EC 3.5.1.49). Catalysed by formamidase: JY500_10775.

This pathway is Carbon metabolism - Niveibacterium microcysteis.
KEGG pathway niv01200
Class: Pathway map

Carbon metabolism is the most basic aspect of life. This map presents an overall view of central carbon metabolism, where the number of carbons is shown for each compound denoted by a circle, excluding a cofactor (CoA, CoM, THF, or THMPT) that is replaced by an asterisk. The map contains carbon utilization pathways of glycolysis (map00010), pentose phosphate pathway (map00030), and citrate cycle (map00020), and six known carbon fixation pathways (map00710 and map00720) as well as some pathways of methane metabolism (map00680). The six carbon fixation pathways are: (1) reductive pentose phosphate cycle (Calvin cycle) in plants and cyanobacteria that perform oxygenic photosynthesis, (2) reductive citrate cycle in photosynthetic green sulfur bacteria and some chemolithoautotrophs, (3) 3-hydroxypropionate bi-cycle in photosynthetic green nonsulfur bacteria, two variants of 4-hydroxybutyrate pathways in Crenarchaeota called (4) hydroxypropionate-hydroxybutyrate cycle and (5) dicarboxylate-hydroxybutyrate cycle, and (6) reductive acetyl-CoA pathway in methanogenic bacteria.

## Modules complete in this genome
- Cysteine biosynthesis, serine => cysteine (M00021)
- Citrate cycle, first carbon oxidation, oxaloacetate => 2-oxoglutarate (M00010)
- Citrate cycle, second carbon oxidation, 2-oxoglutarate => oxaloacetate (M00011)
- Glyoxylate cycle (M00012)
- Glycolysis, core module involving three-carbon compounds (M00002)
- Pentose phosphate pathway (Pentose phosphate cycle) (M00004)
- PRPP biosynthesis, ribose-5P => PRPP (M00005)
- Pentose phosphate pathway, oxidative phase, glucose-6P => ribulose-5P (M00006)
- Glycolysis (Embden-Meyerhof pathway), glucose => pyruvate (M00001)
- Pentose phosphate pathway, non-oxidative phase, fructose-6P => ribose-5P (M00007)
- Entner-Doudoroff pathway, glucose-6P => glyceraldehyde-3P + pyruvate (M00008)
- Citrate cycle (TCA cycle, Krebs cycle) (M00009)
- Glycine cleavage system (M00621)
- Phosphate acetyltransferase-acetate kinase pathway, acetyl-CoA => acetate (M00579)
- CAM (Crassulacean acid metabolism), dark (M00168)
- Pyruvate oxidation, pyruvate => acetyl-CoA (M00307)
- CAM (Crassulacean acid metabolism), light (M00169)
